De Novo Triacylglycerol Biosynthesis TG(19:0/a-21:0/i-12:0) (SMP0108981, PW110024)

Organism: Bos taurus
Category: Metabolic
Propagated by homology from PW034366

Summary
A triglyceride (TG, triacylglycerol, TAG, or triacylglyceride) is an ester derived from glycerol and three fatty acids. Triglycerides are the main constituents of body fat in humans and other animals, as well as vegetable fat. They are also present in the blood to enable the bidirectional transference of adipose fat and blood glucose from the liver, and are a major component of human skin oils (Wikipedia). De novo biosynthesis of triglycerides is also known as the phosphatidic acid pathway, and it is mainly associated with the liver and adipose tissue. All membrane-localized enzymes are coloured dark green in the image. First, dihydroxyacetone phosphate (or glycerone phosphate) from glycolysis is used by the cytosolic enzyme glycerol-3-phosphate dehydrogenase [NAD(+)] to synthesize sn-glycerol 3-phosphate. Second, the mitochondrial outer membrane enzyme glycerol-3-phosphate acyltransferase esterifies an acyl-group to the sn-1 position of sn-glycerol 3-phosphate to form 1-acyl-sn-glycerol 3-phosphate (lysophosphatidic acid or LPA). The next three steps are localized to the endoplasmic reticulum membrane. The enzyme 1-acyl-sn-glycerol-3-phosphate acyltransferase converts LPA into phosphatidic acid (1,2-diacyl-sn-glycerol 3-phosphate) by esterifying an acyl-group to the sn-2 position of the glycerol backbone. Next, magnesium-dependent phosphatidate phosphatase catalyzes the conversion of phosphatidic acid into diacylglycerol. Last, the enzyme diacylglycerol O-acyltransferase synthesizes triacylglycerol from diacylglycerol and a fatty acyl-CoA.

Steps
1. NADH + Dihydroxyacetone phosphate + Hydrogen Ion => NAD + Glycerol 3-phosphate; enzyme: Glycerol-3-phosphate dehydrogenase [NAD(+)], cytoplasmic (GPD1)
2. Nonadecanoyl-CoA + Glycerol 3-phosphate => Coenzyme A + LPA(19:0/0:0); enzyme: Dihydroxyacetone phosphate acyltransferase (GNPAT)
3. Transport: LPA(19:0/0:0) [Mitochondrial Outer Membrane] => LPA(19:0/0:0) [Endoplasmic Reticulum Membrane]
4. Anteisoheneicosanoyl-CoA + LPA(19:0/0:0) => Coenzyme A + PA(19:0/a-21:0); enzyme: 1-acyl-sn-glycerol-3-phosphate acyltransferase alpha (AGPAT1)
5. Water + PA(19:0/a-21:0) => DG(19:0/a-21:0/0:0) + Phosphate; enzyme: Lipin 1 (LPIN1)
6. DG(19:0/a-21:0/0:0) + Isododecanoyl-CoA => Coenzyme A + TG(19:0/a-21:0/i-12:0); enzyme: Diacylglycerol O-acyltransferase 1 (DGAT1)

Linked pathways
Glycolysis via Dihydroxyacetone phosphate

Proteins
Glycerol-3-phosphate dehydrogenase [NAD(+)], cytoplasmic (GPD1, Q5EA88); Dihydroxyacetone phosphate acyltransferase (GNPAT, A4IF87); Lipin 1 (LPIN1, E1BPE8); Diacylglycerol O-acyltransferase 1 (DGAT1, Q8MK44); 1-acyl-sn-glycerol-3-phosphate acyltransferase alpha (AGPAT1, Q95JH2)

Metabolites
Anteisoheneicosanoyl-CoA; Coenzyme A; DG(19:0/a-21:0/0:0); Dihydroxyacetone phosphate; Glycerol 3-phosphate; Hydrogen Ion; Isododecanoyl-CoA; LPA(19:0/0:0); NAD; NADH; Nonadecanoyl-CoA; PA(19:0/a-21:0); Phosphate; TG(19:0/a-21:0/i-12:0); Water

References
PMID 8944226